One subsystem of GCA_013304445.1 (dienerlab/2026_strain_course), a genome-scale metabolic model of an organism or community that the file does not name: 11 reactions and 8 genes.

reaction | equation | compartment | EC | gene rule | PMID
D-glucuronate aldose-ketose-isomerase | Glucuronate ⇌ D-Fructuronate | cytosol | 5.3.1.12 | JAAITA010000001_1_280 | -
D-glucuronate aldose-ketose-isomerase | beta-D-Glucuronic acid ⇌ D-Fructuronate | cytosol | 5.3.1.12 | JAAITA010000001_1_280 | -
D-altronate hydro-lyase (2-dehydro-3-deoxy-D-gluconate-forming) | D-Altronate → H2O + 2-keto-3-deoxygluconate | cytosol | 4.2.1.7 | JAAITA010000001_1_275 | -
ATP:2-dehydro-3-deoxy-D-gluconate 6-phosphotransferase | ATP + 2-keto-3-deoxygluconate → H+ + ADP + 2-Keto-3-deoxy-6-phosphogluconate | cytosol | 2.7.1.178, 2.7.1.45 | JAAITA010000001_1_197 or JAAITA010000013_1_27 | -
2-dehydro-3-deoxy-D-gluconate-6-phosphate D-glyceraldehyde-3-phosphate-lyase | 2-Keto-3-deoxy-6-phosphogluconate ⇌ Pyruvate + Glyceraldehyde3-phosphate | cytosol | 4.1.2.55, 4.1.2.14 | JAAITA010000001_1_196 | -
2-dehydro-3-deoxy-D-galactonate-6-phosphate D-glyceraldehyde-3-phosphate-lyase (pyruvate-forming) | 2-Dehydro-3-deoxy-D-galactonate 6-phosphate ⇌ Pyruvate + Glyceraldehyde3-phosphate | cytosol | 4.1.2.55, 4.1.2.14 | JAAITA010000001_1_196 | -
D-4-Hydroxy-2-oxoglutarate glyoxylate-lyase | (2R)-2-hydroxy-4-oxopentanedioate ⇌ Pyruvate + Glyoxalate | cytosol | 4.1.1.112 | JAAITA010000001_1_196 or JAAITA010000008_1_89 or JAAITA010000008_1_90 | -
ATP:2-dehydro-3-deoxy-D-gluconate 6-phosphotransferase | ATP + 2-keto-3-deoxygluconate → H+ + ADP + 2-Dehydro-3-deoxy-D-galactonate 6-phosphate | cytosol | 2.7.1.178, 2.7.1.45 | JAAITA010000001_1_197 or JAAITA010000013_1_27 | -
D-Galacturonate aldose-ketose-isomerase | D-Galacturonate ⇌ D-Tagaturonate | cytosol | 5.3.1.12 | JAAITA010000001_1_280 | -
D-Altronate:NAD+ 3-oxidoreductase | NAD + D-Altronate ⇌ H+ + NADH + D-Tagaturonate | cytosol | 1.1.1.58 | JAAITA010000001_1_274 | -
D-Galacturonate aldose-ketose-isomerase | galacturonate ⇌ D-Tagaturonate | cytosol | 5.3.1.12 | JAAITA010000001_1_280 | -

Subsystem: D-galacturonate degradation I